Ubiquinone and other terpenoid-quinone biosynthesis in Synechococcus sp. PCC 7502
Subsystem of Path2Models BMID000000142420, a genome-scale metabolic model of Synechococcus sp. PCC 7502. It holds 24 reactions and 18 genes.
The model assigns no subsystems; reactions are grouped by the KEGG pathway of their KEGG reaction, so a group may be only a fragment of its pathway. Arrows are two-way because the pipeline did not curate directions.

reaction | equation | compartment | EC | gene rule | PMID
4-(2-carboxyphenyl)-4-oxobutanoyl-CoA dehydratase (cyclizing) | H2O + 1,4-dihydroxy-2-naphthoyl-CoA(4-) <-> H(+) + 4-(2'-carboxyphenyl)-4-oxobutyryl-CoA | intracellular | 4.1.3.36 | Syn7502_01128 | -
O-Succinylbenzoate:CoA ligase (AMP-forming) | diphosphate(3-) + AMP + 4-(2'-carboxyphenyl)-4-oxobutyryl-CoA <-> CoA + 2-succinatobenzoate + ATP | intracellular | 6.2.1.26 | Syn7502_03235 | -
4-hydroxy-3-polyprenylbenzoate carboxy-lyase | H(+) + 4-Hydroxy-3-polyprenylbenzoate <-> CO(2) + 2-Polyprenylphenol | intracellular | 4.1.1.- | Syn7502_01044 or Syn7502_02035 | -
2-succinyl-5-enolpyruvyl-6-hydroxy-3-cyclohexene-1-carboxylate synthase | H(+) + 2-oxoglutarate + isochorismate(2-) <-> CO(2) + 2-succinyl-5-enolpyruvyl-6-hydroxy-3-cyclohexene-1-carboxylate | intracellular | 2.2.1.9 | Syn7502_00872 | -
3-octaprenyl-4-hydroxybenzoate carboxy-lyase | H(+) + 4-hydroxy-3-octaprenylbenzoate <-> CO(2) + 2-octaprenylphenol | intracellular | 4.1.1.- | Syn7502_01044 or Syn7502_02035 | -
4-Hydroxyphenylpyruvate:oxygen oxidoreductase (hydroxylating,decarboxylating) | CO(2) + homogentisate <-> 3-(4-hydroxyphenyl)pyruvate + dioxygen | intracellular | 1.13.11.27 | Syn7502_00915 | -
L-tyrosine:2-oxoglutarate aminotransferase | 2-oxoglutarate + L-tyrosine zwitterion <-> 3-(4-hydroxyphenyl)pyruvate + L-glutamate | intracellular | 2.6.1.1, 2.6.1.5, 2.6.1.57, 2.6.1.9 | Syn7502_01352 or Syn7502_01551 | -
R08773 | H2O + 2-Polyprenyl-6-methoxy-1,4-benzoquinone <-> dioxygen + 2-Polyprenyl-6-methoxyphenol | intracellular | 1.14.13.- | Syn7502_02715 | -
R04989 | 2-methoxy-6-(all-trans-octaprenyl)phenol + dioxygen + NADPH <-> 6-methoxy-2-octaprenyl-1,4-benzoquinone + H2O + NADP(+) | intracellular | 1.14.13.- | Syn7502_02715 | -
methyltransferase | H(+) + S-adenosyl-L-homocysteine + 2-Octaprenyl-3-methyl-6-methoxy-1,4-benzoquinone <-> S-adenosyl-L-methionine + 6-methoxy-2-octaprenyl-1,4-benzoquinone | intracellular | 2.1.1.163, 2.1.1.201 | Syn7502_00516 or Syn7502_00638 | -
R06859 | H(+) + Phylloquinone + S-adenosyl-L-homocysteine <-> S-adenosyl-L-methionine + demethylphylloquinone | intracellular | 2.1.1.163 | Syn7502_00516 or Syn7502_00638 | -
R06858 | 1,4-dihydroxy-2-naphthoate + Phytyl diphosphate <-> diphosphate(3-) + CO(2) + demethylphylloquinone | intracellular | 2.5.1.- | Syn7502_01720 | -
all-trans-polyprenyl diphosphate:1,4-dihydroxy-2-naphthoate polyprenyltransferase | 1,4-dihydroxy-2-naphthoate + all-trans-Octaprenyl diphosphate <-> diphosphate(3-) + CO(2) + 2-Demethylmenaquinone | intracellular | 2.5.1.74 | Syn7502_01720 | -
S-adenosyl-L-methione:demethylmenaquinone methyltransferase | H(+) + S-adenosyl-L-homocysteine + Menaquinone <-> S-adenosyl-L-methionine + 2-Demethylmenaquinone | intracellular | 2.1.1.163 | Syn7502_00516 or Syn7502_00638 | -
S-adenosyl-L-methionine:delta-tocopherol 5-O-methyltransferase | H(+) + S-adenosyl-L-homocysteine + beta-tocopherol <-> S-adenosyl-L-methionine + delta-tocopherol | intracellular | 2.1.1.95 | Syn7502_02171 | -
R07503 | delta-tocopherol <-> 2-methyl-6-phytyl-1,4-benzoquinol | intracellular | - | Syn7502_02454 | -
phytyl-diphosphate:homogentisate phytyltransferase (decarboxylating) | H(+) + homogentisate + Phytyl diphosphate <-> H(+) + diphosphate(3-) + CO(2) + 2-methyl-6-phytyl-1,4-benzoquinol | intracellular | 2.5.1.- | Syn7502_02738 | -
Polyisopentenylpyrolinate:4-hydroxybenzoate nonaprenyltransferase | H(+) + diphosphate(3-) + 4-Hydroxy-3-polyprenylbenzoate <-> 4-hydroxybenzoate + all-trans-Polyprenyl diphosphate | intracellular | 2.5.1.-, 2.5.1.39 | Syn7502_00869 | -
all-trans-octaprenyl-diphosphate:4-hydroxybenzoate 3-octaprenyltransferase | 4-hydroxybenzoate + all-trans-Octaprenyl diphosphate <-> diphosphate(3-) + 4-hydroxy-3-octaprenylbenzoate | intracellular | 2.5.1.-, 2.5.1.39 | Syn7502_00869 | -
S-adenosyl-L-methionine:gamma-tocopherol 5-O-methyltransferase | H(+) + S-adenosyl-L-homocysteine + (+)-alpha-tocopherol <-> S-adenosyl-L-methionine + gamma-tocopherol | intracellular | 2.1.1.95 | Syn7502_02171 | -
R08774 | S-adenosyl-L-homocysteine + 2-Polyprenyl-3-methyl-6-methoxy-1,4-benzoquinone <-> S-adenosyl-L-methionine + 2-Polyprenyl-6-methoxy-1,4-benzoquinone | intracellular | 2.1.1.201 | Syn7502_00516 or Syn7502_00638 | -
R07502 | gamma-tocopherol <-> 2,3-dimethyl-6-phytyl-1,4-benzoquinol | intracellular | - | Syn7502_02454 | -
chorismate hydroxymutase | chorismate(2-) <-> isochorismate(2-) | intracellular | 5.4.4.2, 5.4.99.6 | Syn7502_00947 | -
1,4-dihydroxy-2-naphthoyl-CoA hydrolase | H2O + 1,4-dihydroxy-2-naphthoyl-CoA(4-) <-> H(+) + CoA + 1,4-dihydroxy-2-naphthoate | intracellular | 3.1.2.28 | Syn7502_01373 | -

Genes: Syn7502_01128, Syn7502_03235, Syn7502_00872, Syn7502_01044, Syn7502_02035, Syn7502_00947, Syn7502_01373, Syn7502_00915, Syn7502_00869, Syn7502_00516, Syn7502_00638, Syn7502_02454, Syn7502_01720, Syn7502_02171, Syn7502_02738, Syn7502_02715, Syn7502_01352, Syn7502_01551